MGYG000314508.gff (ParkinsonLab/ChickenGIT_modeling): Fatty acid elongation
Organism: an organism or community that the file does not name
6 reactions.
The model file names no subsystems; reactions are grouped by the subsystem or pathway that their identifiers have in BiGG, VMH, KEGG or MetaCyc, so a group may be only a fragment of its pathway.

- Acetyl-CoA + Octanoyl-CoA <=> CoA + 3-Oxodecanoyl-CoA in the cytosol. Octanoyl-CoA:acetyl-CoA C-acyltransferase (EC 2.3.1.16), no gene assigned.
- NAD + (S)-Hydroxydecanoyl-CoA <=> H+ + NADH + 3-Oxodecanoyl-CoA in the cytosol. (S)-Hydroxydecanoyl-CoA:NAD+ oxidoreductase (EC 1.1.1.35), no gene assigned.
- (S)-3-Hydroxydodecanoyl-CoA <=> H2O + (2E)-Dodecenoyl-CoA in the cytosol. (S)-3-Hydroxydodecanoyl-CoA hydro-lyase (EC 4.2.1.17), no gene assigned.
- NAD + (S)-3-Hydroxydodecanoyl-CoA <=> H+ + NADH + 3-Oxododecanoyl-CoA in the cytosol. (S)-3-Hydroxydodecanoyl-CoA:NAD+ oxidoreductase (EC 1.1.1.35), no gene assigned.
- Acetyl-CoA + Decanoyl-CoA <=> CoA + 3-Oxododecanoyl-CoA in the cytosol. Decanoyl-CoA:acetyl-CoA C-acyltransferase (EC 2.3.1.16), no gene assigned.
- (S)-Hydroxydecanoyl-CoA <=> H2O + (2E)-Decenoyl-CoA in the cytosol. (S)-Hydroxydecanoyl-CoA hydro-lyase (EC 4.2.1.17), no gene assigned.